One subsystem of Lactobacillus fermentum strain 47-7 (Tjmoutinho/Lactobacillus), a genome-scale metabolic model of Limosilactobacillus fermentum: 10 reactions and 7 genes.
The model file names no subsystems; reactions are grouped by the subsystem or pathway that their identifiers have in BiGG, VMH, KEGG or MetaCyc, so a group may be only a fragment of its pathway.

- Dihydroneopterin ⇌ Glycolaldehyde + 6-hydroxymethyl dihydropterin in the cytosol. 2-amino-4-hydroxy-6-(D-erythro-1,2,3-trihydroxypropyl)-7,8-dihydropteridine glycolaldehyde-lyase (EC 4.1.2.25), encoded by 1613__SBML_DOTqSBML_DOT__peg_._1407.
- ATP + 6-hydroxymethyl dihydropterin ⇌ AMP + H+ + 2-Amino-4-hydroxy-6-hydroxymethyl-7-8-dihydropteridinediphosphate in the cytosol. ATP:2-amino-4-hydroxy-6-hydroxymethyl-7,8-dihydropteridine 6'-pyrophosphotransferase (EC 2.7.6.3), encoded by 1613__SBML_DOTqSBML_DOT__peg_._1406.
- ABEE + 2-Amino-4-hydroxy-6-hydroxymethyl-7-8-dihydropteridinediphosphate → PPi + H+ + Dihydropteroate in the cytosol. 2-amino-4-hydroxy-6-hydroxymethyl-7,8-dihydropteridine-diphosphate:4-aminobenzoate 2-amino-4-hydroxydihydropteridine-6-methenyltransferase (EC 2.5.1.15), encoded by 1613__SBML_DOTqSBML_DOT__peg_._1402 or 1613__SBML_DOTqSBML_DOT__peg_._1161.
- ABEE + 6-hydroxymethyl dihydropterin ⇌ H2O + Dihydropteroate in the cytosol. 2-amino-4-hydroxy-6-hydroxymethyl-7,8-dihydropteridine:4-aminobenzoate 2-amino-4-hydroxydihydropteridine-6-methenyltransferase (EC 2.5.1.15), encoded by 1613__SBML_DOTqSBML_DOT__peg_._1402 or 1613__SBML_DOTqSBML_DOT__peg_._1161.
- ATP + L-Glutamate + Dihydropteroate → ADP + Phosphate + H+ + Dihydrofolate in the cytosol. 7,8-dihydropteroate:L-glutamate ligase (ADP-forming) (EC 6.3.2.12, 6.3.2.17), encoded by (1613__SBML_DOTqSBML_DOT__peg_._1404 or 1613__SBML_DOTqSBML_DOT__peg_._501) and (1613__SBML_DOTqSBML_DOT__peg_._1404 or 1613__SBML_DOTqSBML_DOT__peg_._501).
- H2O + GTP → Formamidopyrimidine nucleoside triphosphate in the cytosol. GTP 8,9-hydrolase (EC 3.5.4.16), encoded by 1613__SBML_DOTqSBML_DOT__peg_._1405.
- H2O + Formamidopyrimidine nucleoside triphosphate ⇌ Formate + H+ + 2,5-Diaminopyrimidine nucleoside triphosphate in the cytosol. formamidopyrimidine nucleoside triphosphate amidohydrolase (EC 3.5.4.16), encoded by 1613__SBML_DOTqSBML_DOT__peg_._1405.
- 2,5-Diaminopyrimidine nucleoside triphosphate ⇌ 2,5-Diamino-6-(5'-triphosphoryl-3',4'-trihydroxy-2'-oxopentyl)- amino-4-oxopyrimidine in the cytosol. 2,5-Diaminopyrimidine nucleoside triphosphate mutase (EC 3.5.4.16), encoded by 1613__SBML_DOTqSBML_DOT__peg_._1405.
- 2,5-Diamino-6-(5'-triphosphoryl-3',4'-trihydroxy-2'-oxopentyl)- amino-4-oxopyrimidine → H2O + 7,8-Dihydroneopterin 3'-triphosphate in the cytosol. 2-Amino-4-hydroxy-6-(erythro-1,2,3-trihydroxypropyl) dihydropteridine triphosphate hydrolase (EC 3.5.4.16), encoded by 1613__SBML_DOTqSBML_DOT__peg_._1405.
- ATP + L-Glutamate + Tetrahydrofolate → ADP + Phosphate + H+ + THF-L-glutamate in the cytosol. Tetrahydrofolate:L-glutamate gamma-ligase (ADP-forming) (EC 6.3.2.17), encoded by (1613__SBML_DOTqSBML_DOT__peg_._1404 or 1613__SBML_DOTqSBML_DOT__peg_._501) and (1613__SBML_DOTqSBML_DOT__peg_._1404 or 1613__SBML_DOTqSBML_DOT__peg_._501).

Subsystem: Folate biosynthesis